EMBL GEMs Mycobacterium diernhoferi Bard: Alanine and Aspartate Metabolism
Organism: Mycobacterium diernhoferi Bard
8 reactions and 12 genes.
The model file names no subsystems; reactions are grouped by the subsystem or pathway that their identifiers have in BiGG, VMH, KEGG or MetaCyc, so a group may be only a fragment of its pathway.

1. Alanine racemase, EC 5.1.1.1
   L-Alanine ⇌ D-Alanine  (cytosol)
   Genes: WP_073856447.1

2. D-Amino acid dehydrogenase, EC 1.4.99.1
   D-Alanine + FAD + H2O → FADH2 + Ammonium + Pyruvate  (cytosol)
   Genes: WP_073853832.1 or WP_073857594.1

3. L-alanine transaminase, EC 2.6.1.2
   2-Oxoglutarate + L-Alanine ⇌ L-Glutamate + Pyruvate  (cytosol)
   Genes: WP_073858826.1

4. Aspartate transaminase, EC 2.6.1.1
   2-Oxoglutarate + L-Aspartate ⇌ L-Glutamate + Oxaloacetate  (cytosol)
   Genes: WP_073855649.1 or WP_073856792.1 or WP_073858826.1 or WP_079244653.1

5. L-asparaginase, EC 3.5.1.38
   L-Asparagine + H2O → L-Aspartate + Ammonium  (periplasm)
   Genes: WP_073856598.1

6. L-asparaginase, EC 3.5.1.38
   L-Asparagine + H2O → L-Aspartate + Ammonium  (cytosol)
   Genes: WP_073854829.1 or WP_073856598.1

7. Asparagine synthase (glutamine-hydrolysing), EC 6.3.5.4
   L-Aspartate + ATP + L-Glutamine + H2O → AMP + L-Asparagine + L-Glutamate + H+ + Diphosphate  (cytosol)
   Genes: WP_073854092.1 or WP_073856035.1

8. L-aspartate oxidase, EC 1.4.3.2
   L-Aspartate + H2O + O2 → Hydrogen peroxide + Ammonium + Oxaloacetate  (cytosol)
   Genes: WP_073854907.1

Genes: WP_073856447.1, WP_073858826.1, WP_073854829.1, WP_073856598.1, WP_073854092.1, WP_073856035.1, WP_073854907.1, WP_073855649.1, WP_073856792.1, WP_079244653.1, WP_073853832.1, WP_073857594.1